ABC transporters in Yarrowia lipolytica CLIB122
Subsystem of matlab_r5 (LabFisUFV/lista-GEM), a genome-scale metabolic model of Yarrowia lipolytica CLIB122. It holds 10 reactions and 2 genes.

reaction | equation | compartment | EC | gene rule | PMID
r_2219: fatty acyl-CoA transport via ABC system (C12:0) | ATP [cytoplasm] + H2O [cytoplasm] + lauroyl-CoA [cytoplasm] => ADP [cytoplasm] + H+ [cytoplasm] + lauroyl-CoA [peroxisome] + phosphate [cytoplasm] | several | - | YALI0D04246g and YALI0A06655g | -
r_2220: fatty acyl-CoA transport via ABC system (C14:0) | ATP [cytoplasm] + H2O [cytoplasm] + myristoyl-CoA [cytoplasm] => ADP [cytoplasm] + H+ [cytoplasm] + myristoyl-CoA [peroxisome] + phosphate [cytoplasm] | several | - | YALI0D04246g and YALI0A06655g | -
r_2221: fatty acyl-CoA transport via ABC system (C16:0) | ATP [cytoplasm] + H2O [cytoplasm] + palmitoyl-CoA [cytoplasm] => ADP [cytoplasm] + H+ [cytoplasm] + palmitoyl-CoA [peroxisome] + phosphate [cytoplasm] | several | - | YALI0D04246g and YALI0A06655g | -
r_2222: fatty acyl-CoA transport via ABC system (C16:1) | ATP [cytoplasm] + H2O [cytoplasm] + palmitoleoyl-CoA [cytoplasm] => ADP [cytoplasm] + H+ [cytoplasm] + phosphate [cytoplasm] + palmitoleoyl-CoA [peroxisome] | several | - | YALI0D04246g and YALI0A06655g | -
r_2223: fatty acyl-CoA transport via ABC system (C18:0) | ATP [cytoplasm] + H2O [cytoplasm] + stearoyl-CoA [cytoplasm] => ADP [cytoplasm] + H+ [cytoplasm] + phosphate [cytoplasm] + stearoyl-CoA [peroxisome] | several | - | YALI0D04246g and YALI0A06655g | -
r_2224: fatty acyl-CoA transport via ABC system (C18:1) | ATP [cytoplasm] + H2O [cytoplasm] + oleoyl-CoA [cytoplasm] => ADP [cytoplasm] + H+ [cytoplasm] + oleoyl-CoA [peroxisome] + phosphate [cytoplasm] | several | - | YALI0D04246g and YALI0A06655g | -
r_2225: fatty acyl-CoA transport via ABC system (C20:0) | ATP [cytoplasm] + H2O [cytoplasm] + icosanoyl-CoA [cytoplasm] => ADP [cytoplasm] + H+ [cytoplasm] + phosphate [cytoplasm] + icosanoyl-CoA [peroxisome] | several | - | YALI0D04246g and YALI0A06655g | -
r_2226: fatty acyl-CoA transport via ABC system (C22:0) | ATP [cytoplasm] + H2O [cytoplasm] + docosanoyl-CoA [cytoplasm] => ADP [cytoplasm] + H+ [cytoplasm] + phosphate [cytoplasm] + docosanoyl-CoA [peroxisome] | several | - | YALI0D04246g and YALI0A06655g | -
r_2227: fatty acyl-CoA transport via ABC system (C24:0) | ATP [cytoplasm] + H2O [cytoplasm] + tetracosanoyl-CoA [cytoplasm] => ADP [cytoplasm] + H+ [cytoplasm] + phosphate [cytoplasm] + tetracosanoyl-CoA [peroxisome] | several | - | YALI0D04246g and YALI0A06655g | -
r_2228: fatty acyl-CoA transport via ABC system (C26:0) | ATP [cytoplasm] + H2O [cytoplasm] + hexacosanoyl-CoA [cytoplasm] => ADP [cytoplasm] + H+ [cytoplasm] + hexacosanoyl-CoA [peroxisome] + phosphate [cytoplasm] | several | - | YALI0D04246g and YALI0A06655g | -

Genes: YALI0D04246g, YALI0A06655g